L_lactis_fbc_delGLNS (behzadk/ParaGEM): Pentose phosphate pathway
Organism: an organism or community that the file does not name
9 reactions and 9 genes.
The model file names no subsystems; reactions are grouped by the subsystem or pathway that their identifiers have in BiGG, VMH, KEGG or MetaCyc, so a group may be only a fragment of its pathway.

1. 2-dehydro-3-deoxy-phosphogluconate aldolase, EC 4.1.2.55
   2-Dehydro-3-deoxy-D-gluconate 6-phosphate → Glyceraldehyde 3-phosphate + Pyruvate  (cytosol)
   Genes: AAK05724_1

2. Transketolase, EC 2.2.1.1
   Alpha-D-Ribose 5-phosphate + D-Xylulose 5-phosphate ⇌ Glyceraldehyde 3-phosphate + Sedoheptulose 7-phosphate  (cytosol)
   Genes: AAK05723_1

3. Transketolase, EC 2.2.1.1
   D-Erythrose 4-phosphate + D-Xylulose 5-phosphate ⇌ D-Fructose 6-phosphate + Glyceraldehyde 3-phosphate  (cytosol)
   Genes: AAK05723_1

4. Glucose 6-phosphate dehydrogenase, EC 1.1.1.49
   D-Glucose 6-phosphate + NADP+ ⇌ 6-phospho-D-glucono-1,5-lactone + H+ + NADPH  (cytosol)
   Genes: AAK06318_1

5. 6-phosphogluconolactonase, EC 3.1.1.31
   6-phospho-D-glucono-1,5-lactone + H2O → 6-Phospho-D-gluconate + H+  (cytosol)
   Genes: AAK06252_1

6. Phosphogluconate dehydrogenase, EC 1.1.1.44
   6-Phospho-D-gluconate + NADP+ → CO2 + NADPH + D-Ribulose 5-phosphate  (cytosol)
   Genes: AAK04720_1 or AAK06283_1

7. Ribulose 5-phosphate 3-epimerase, EC 5.1.3.1
   D-Ribulose 5-phosphate ⇌ D-Xylulose 5-phosphate  (cytosol)
   Genes: AAK06022_1

8. Ribose-5-phosphate isomerase, EC 5.3.1.6
   Alpha-D-Ribose 5-phosphate ⇌ D-Ribulose 5-phosphate  (cytosol)
   Genes: AAK06331_1

9. Glucose 6 phosphate isomerase, EC 5.3.1.9
   D-Glucose 6-phosphate ⇌ Beta D glucose 6 phosphate  (cytosol)
   Genes: AAK06266_1